A KEGG organism pathway
Organism: Microbacterium oleivorans (Prokaryotes > Bacteria > Actinomycetota > Microbacterium) (part 2 of 6)
Derived from the reference map by orthology, which does not show that the pathway is active here.

## Reaction sequence 13
(8) Sirohydrochlorin <=> Siroheme. Siroheme + 2 H+ <=> Fe2+ + Sirohydrochlorin (R02864, EC 4.99.1.4). Catalysed by uroporphyrin-III C-methyltransferase / precorrin-2 dehydrogenase / sirohydrochlorin ferrochelatase: cysG.

## Reaction sequence 14
(1) D-Fructose 6-phosphate <=> D-Glucosamine 6-phosphate. L-Glutamine + D-Fructose 6-phosphate <=> L-Glutamate + D-Glucosamine 6-phosphate (R00768, EC 2.6.1.16). Catalysed by glutamine---fructose-6-phosphate transaminase (isomerizing): glmS (BWL13_02421).
(2) D-Glucosamine 6-phosphate <=> alpha-D-Glucosamine 1-phosphate. alpha-D-Glucosamine 1-phosphate <=> D-Glucosamine 6-phosphate (R02060, EC 5.4.2.10). Catalysed by phosphoglucosamine mutase: glmM (BWL13_02448).
(3) alpha-D-Glucosamine 1-phosphate <=> N-Acetyl-alpha-D-glucosamine 1-phosphate. Acetyl-CoA + alpha-D-Glucosamine 1-phosphate <=> CoA + N-Acetyl-alpha-D-glucosamine 1-phosphate (R05332, EC 2.3.1.157). Catalysed by bifunctional UDP-N-acetylglucosamine pyrophosphorylase / glucosamine-1-phosphate N-acetyltransferase: glmU_2 (BWL13_01807).
(4) N-Acetyl-alpha-D-glucosamine 1-phosphate <=> UDP-N-acetyl-alpha-D-glucosamine. UTP + N-Acetyl-alpha-D-glucosamine 1-phosphate <=> Diphosphate + UDP-N-acetyl-alpha-D-glucosamine (R00416, EC 2.7.7.23). Catalysed by bifunctional UDP-N-acetylglucosamine pyrophosphorylase / glucosamine-1-phosphate N-acetyltransferase: glmU_2.
(5) UDP-N-acetyl-alpha-D-glucosamine <=> UDP-N-acetyl-3-(1-carboxyvinyl)-D-glucosamine. Phosphoenolpyruvate + UDP-N-acetyl-alpha-D-glucosamine <=> UDP-N-acetyl-3-(1-carboxyvinyl)-D-glucosamine + Orthophosphate (R00660, EC 2.5.1.7). Catalysed by UDP-N-acetylglucosamine 1-carboxyvinyltransferase: murAA (BWL13_01557).
(6) UDP-N-acetyl-3-(1-carboxyvinyl)-D-glucosamine <=> UDP-N-acetylmuramate. UDP-N-acetylmuramate + NAD+ <=> UDP-N-acetyl-3-(1-carboxyvinyl)-D-glucosamine + NADH + H+ (R03191, EC 1.3.1.98). Catalysed by UDP-N-acetylmuramate dehydrogenase: murB (BWL13_00653). Alternatively: UDP-N-acetylmuramate + NADP+ <=> UDP-N-acetyl-3-(1-carboxyvinyl)-D-glucosamine + NADPH + H+ (R03192, EC 1.3.1.98). Catalysed by UDP-N-acetylmuramate dehydrogenase: murB.

## Reaction sequence 15 (genes listed for only part of it)
(1) Oxaloacetate + Propanoyl-CoA <=> 2-Methylcitrate. 2-Methylcitrate + CoA <=> Propanoyl-CoA + Oxaloacetate + H2O (R00931, EC 2.3.3.5). Catalysed by 2-methylcitrate synthase: gltA.
(2) 2-Methylcitrate <=> 2-Methyl-trans-aconitate. Reaction R11263. No gene is listed for this step.
(3) 2-Methyl-trans-aconitate <=> (Z)-But-2-ene-1,2,3-tricarboxylate. Reaction R11264. No gene is listed for this step.
* Alternative to steps 2-3: 2-Methylcitrate <=> (Z)-But-2-ene-1,2,3-tricarboxylate. 2-Methylcitrate <=> (Z)-But-2-ene-1,2,3-tricarboxylate + H2O (R04424, EC 4.2.1.79). Catalysed by 2-methylcitrate dehydratase: prpD2 (BWL13_02556).
(4) (Z)-But-2-ene-1,2,3-tricarboxylate <=> (2S,3R)-3-Hydroxybutane-1,2,3-tricarboxylate. (2S,3R)-3-Hydroxybutane-1,2,3-tricarboxylate <=> (Z)-But-2-ene-1,2,3-tricarboxylate + H2O (R04425, EC 4.2.1.99). Catalysed by aconitate hydratase A / 2-methylisocitrate dehydratase: acnA.
(5) (2S,3R)-3-Hydroxybutane-1,2,3-tricarboxylate <=> Succinate. (2S,3R)-3-Hydroxybutane-1,2,3-tricarboxylate <=> Pyruvate + Succinate (R00409, EC 4.1.3.30). Catalysed by methylisocitrate lyase: prpB (BWL13_02554).
(6) Succinate <=> Fumarate. Reaction R02164 (sdhA, sdhB, sdhC, BWL13_02243), as in step 8 of reaction sequence 2.
(7) Fumarate <=> (S)-Malate. Reaction R01082 (fumC), as in step 9 of reaction sequence 2.
(8) (S)-Malate <=> Oxaloacetate. Reaction R00361 (mqo), as in step 10 of reaction sequence 2.

## Reaction sequence 16
(1) UDP <=> dUDP. Reaction R02018 (nrdE1, nrdF2), as in step 7 of reaction sequence 12.
(2) dUDP <=> dUTP. Reaction R02331 (ndkA), as in step 8 of reaction sequence 12.
(3) dUTP <=> dUMP. dUTP + H2O <=> dUMP + Diphosphate (R02100, EC 3.6.1.23). Catalysed by dUTP diphosphatase: dut (BWL13_01339).
(4) dUMP <=> dTMP. 5,10-Methylenetetrahydrofolate + dUMP + NADPH + H+ <=> Tetrahydrofolate + dTMP + NADP+ (R06613, EC 2.1.1.148). Catalysed by thymidylate synthase (FAD): thyX (BWL13_00924).
(5) dTMP <=> dTDP. ATP + dTMP <=> ADP + dTDP (R02094, EC 2.7.4.9). Catalysed by dTMP kinase: tmk (BWL13_00787).
(6) dTDP <=> dTTP. ATP + dTDP <=> ADP + dTTP (R02093, EC 2.7.4.6). Catalysed by nucleoside-diphosphate kinase: ndkA.

## Reaction sequence 17
(1) Ammonia <=> L-Glutamine. ATP + L-Glutamate + Ammonia <=> ADP + Orthophosphate + L-Glutamine (R00253, EC 6.3.1.2). Catalysed by glutamine synthetase: ipuC (BWL13_00283), glnA_1 (BWL13_01312), glnA_2 (BWL13_01317).
(2) L-Glutamine <=> Carbamoyl phosphate. 2 ATP + L-Glutamine + HCO3- + H2O <=> 2 ADP + Orthophosphate + L-Glutamate + Carbamoyl phosphate (R00575, EC 6.3.5.5). Catalysed by carbamoyl-phosphate synthase large subunit: carB (BWL13_01405); carbamoyl-phosphate synthase small subunit: carA (BWL13_01404).
(3) Carbamoyl phosphate <=> L-Citrulline. Carbamoyl phosphate + L-Ornithine <=> Orthophosphate + L-Citrulline (R01398, EC 2.1.3.3). Catalysed by ornithine carbamoyltransferase: argF (BWL13_00974).
(4) L-Citrulline <=> N-(L-Arginino)succinate. ATP + L-Citrulline + L-Aspartate <=> AMP + Diphosphate + N-(L-Arginino)succinate (R01954, EC 6.3.4.5). Catalysed by argininosuccinate synthase: argG (BWL13_00050).
(5) N-(L-Arginino)succinate <=> L-Arginine. N-(L-Arginino)succinate <=> Fumarate + L-Arginine (R01086, EC 4.3.2.1). Catalysed by argininosuccinate lyase: argH (BWL13_00976).
(6) L-Arginine <=> CO2 + Ammonia. L-Arginine + 2 H2O <=> L-Ornithine + CO2 + 2 Ammonia (R13308, EC 3.5.3.27). Catalysed by arginine dihydrolase: BWL13_02539.

## Reaction sequence 18
(1) L-Glutamate <=> N-Acetyl-L-glutamate. Acetyl-CoA + L-Glutamate <=> CoA + N-Acetyl-L-glutamate (R00259, EC 2.3.1.1). Catalysed by amino-acid N-acetyltransferase: argA (BWL13_00290); glutamate N-acetyltransferase / amino-acid N-acetyltransferase: argJ (BWL13_00971).
(2) N-Acetyl-L-glutamate <=> N-Acetyl-L-glutamate 5-phosphate. ATP + N-Acetyl-L-glutamate <=> ADP + N-Acetyl-L-glutamate 5-phosphate (R02649, EC 2.7.2.8). Catalysed by acetylglutamate kinase: argB (BWL13_00972).
(3) N-Acetyl-L-glutamate 5-phosphate <=> N-Acetyl-L-glutamate 5-semialdehyde. N-Acetyl-L-glutamate 5-semialdehyde + Orthophosphate + NADP+ <=> N-Acetyl-L-glutamate 5-phosphate + NADPH + H+ (R03443, EC 1.2.1.38). Catalysed by N-acetyl-gamma-glutamyl-phosphate reductase: argC (BWL13_00970).
(4) N-Acetyl-L-glutamate 5-semialdehyde <=> N-Acetylornithine. N-Acetylornithine + 2-Oxoglutarate <=> N-Acetyl-L-glutamate 5-semialdehyde + L-Glutamate (R02283, EC 2.6.1.11). Catalysed by acetylornithine/N-succinyldiaminopimelate aminotransferase: argD.
(5) N-Acetylornithine <=> L-Ornithine. N-Acetylornithine + L-Glutamate <=> L-Ornithine + N-Acetyl-L-glutamate (R02282, EC 2.3.1.35). Catalysed by glutamate N-acetyltransferase / amino-acid N-acetyltransferase: argJ.

## Reaction sequence 19
(1) IMP <=> Xanthosine 5'-phosphate. IMP + NAD+ + H2O <=> Xanthosine 5'-phosphate + NADH + H+ (R01130, EC 1.1.1.205). Catalysed by IMP dehydrogenase: BWL13_02396, guaB (BWL13_02401).
(2) Xanthosine 5'-phosphate <=> GMP. ATP + Xanthosine 5'-phosphate + Ammonia <=> AMP + Diphosphate + GMP (R01230, EC 6.3.5.2). Catalysed by GMP synthase (glutamine-hydrolysing): guaA_1 (BWL13_00378), guaA_2 (BWL13_02393). Alternatively: ATP + Xanthosine 5'-phosphate + L-Glutamine + H2O <=> AMP + Diphosphate + GMP + L-Glutamate (R01231, EC 6.3.5.2). Catalysed by GMP synthase (glutamine-hydrolysing): guaA_1, guaA_2.
(3) GMP <=> GDP. ATP + GMP <=> ADP + GDP (R00332, EC 2.7.4.8). Catalysed by guanylate kinase: gmk (BWL13_01407).
(4) GDP <=> GTP. ATP + GDP <=> ADP + GTP (R00330, EC 2.7.4.6). Catalysed by nucleoside-diphosphate kinase: ndkA.

## Reaction sequence 20
(1) UMP <=> UDP. ATP + UMP <=> ADP + UDP (R00158, EC 2.7.4.22). Catalysed by uridylate kinase: pyrH (BWL13_01515).
(2) UDP <=> UTP. ATP + UDP <=> ADP + UTP (R00156, EC 2.7.4.6). Catalysed by nucleoside-diphosphate kinase: ndkA.
(3) UTP <=> CTP. ATP + UTP + Ammonia <=> ADP + Orthophosphate + CTP (R00571, EC 6.3.4.2). Catalysed by CTP synthase: pyrG (BWL13_00990). Alternatively: ATP + UTP + L-Glutamine + H2O <=> ADP + Orthophosphate + CTP + L-Glutamate (R00573, EC 6.3.4.2). Catalysed by CTP synthase: pyrG.
(4) CTP <=> CDP. ATP + CDP <=> ADP + CTP (R00570, EC 2.7.4.6). Catalysed by nucleoside-diphosphate kinase: ndkA.

## Reaction sequence 21
(1) L-Aspartate <=> Iminoaspartate. L-Aspartate + Oxygen <=> Iminoaspartate + Hydrogen peroxide (R00481, EC 1.4.3.16). Catalysed by L-aspartate oxidase: nadB (BWL13_01739).
(2) Iminoaspartate <=> Quinolinate. Quinolinate + 2 H2O + Orthophosphate <=> Iminoaspartate + Glycerone phosphate (R04292, EC 2.5.1.72). Catalysed by quinolinate synthase: nadA (BWL13_01738).
(3) Quinolinate <=> Nicotinate D-ribonucleotide. Nicotinate D-ribonucleotide + Diphosphate + CO2 <=> Quinolinate + 5-Phospho-alpha-D-ribose 1-diphosphate (R03348, EC 2.4.2.19). Catalysed by nicotinate-nucleotide pyrophosphorylase (carboxylating): nadC (BWL13_01740).
(4) Nicotinate D-ribonucleotide <=> Deamino-NAD+. ATP + Nicotinate D-ribonucleotide <=> Diphosphate + Deamino-NAD+ (R03005, EC 2.7.7.1, 2.7.7.18). Catalysed by nicotinate-nucleotide adenylyltransferase: nadD (BWL13_01189); HTH-type transcriptional regulator, transcriptional repressor of NAD biosynthesis genes: nadR (BWL13_00664).
(5) Deamino-NAD+ <=> NAD+. ATP + Deamino-NAD+ + L-Glutamine + H2O <=> AMP + Diphosphate + NAD+ + L-Glutamate (R00257, EC 6.3.5.1). Catalysed by NAD+ synthase (glutamine-hydrolysing): nadE (BWL13_00553).

## Reaction sequence 22
(1) Pantothenate <=> D-4'-Phosphopantothenate. ATP + Pantothenate <=> ADP + D-4'-Phosphopantothenate (R03018, EC 2.7.1.33). Catalysed by type I pantothenate kinase: coaA (BWL13_02424).
(2) D-4'-Phosphopantothenate <=> (R)-4'-Phosphopantothenoyl-L-cysteine. CTP + D-4'-Phosphopantothenate + L-Cysteine <=> CMP + Diphosphate + (R)-4'-Phosphopantothenoyl-L-cysteine (R04231, EC 6.3.2.5). Catalysed by phosphopantothenoylcysteine decarboxylase / phosphopantothenate---cysteine ligase: coaBC (BWL13_00516).
(3) (R)-4'-Phosphopantothenoyl-L-cysteine <=> Pantetheine 4'-phosphate. (R)-4'-Phosphopantothenoyl-L-cysteine <=> Pantetheine 4'-phosphate + CO2 (R03269, EC 4.1.1.36). Catalysed by phosphopantothenoylcysteine decarboxylase / phosphopantothenate---cysteine ligase: coaBC.
(4) Pantetheine 4'-phosphate <=> Dephospho-CoA. ATP + Pantetheine 4'-phosphate <=> Diphosphate + Dephospho-CoA (R03035, EC 2.7.7.3). Catalysed by pantetheine-phosphate adenylyltransferase: coaD (BWL13_01549).
(5) Dephospho-CoA <=> CoA. ATP + Dephospho-CoA <=> ADP + CoA (R00130, EC 2.7.1.24). Catalysed by dephospho-CoA kinase: coaE (BWL13_01085).

## Reaction sequence 23
(1) IMP <=> N6-(1,2-Dicarboxyethyl)-AMP. GTP + IMP + L-Aspartate <=> GDP + Orthophosphate + N6-(1,2-Dicarboxyethyl)-AMP (R01135, EC 6.3.4.4). Catalysed by adenylosuccinate synthase: purA (BWL13_00058).
(2) N6-(1,2-Dicarboxyethyl)-AMP <=> AMP. N6-(1,2-Dicarboxyethyl)-AMP <=> Fumarate + AMP (R01083, EC 4.3.2.2). Catalysed by adenylosuccinate lyase: purB.
(3) AMP <=> ADP. ATP + AMP <=> 2 ADP (R00127, EC 2.7.4.3). Catalysed by adenylate kinase: adk (BWL13_02487).
(4) ADP <=> ATP. ATP + NDP <=> ADP + Nucleoside triphosphate (R00331, EC 2.7.4.6). Catalysed by nucleoside-diphosphate kinase: ndkA.

## Reaction sequence 24 (genes listed for only part of it)
(1) L-Histidine <=> Urocanate. L-Histidine <=> Urocanate + Ammonia (R01168, EC 4.3.1.3). Catalysed by histidine ammonia-lyase: hutH (BWL13_01910).
(2) Urocanate <=> 4-Imidazolone-5-propanoate. 4-Imidazolone-5-propanoate <=> Urocanate + H2O (R02914, EC 4.2.1.49). Catalysed by urocanate hydratase: hutU (BWL13_01909).
(3) 4-Imidazolone-5-propanoate <=> N-Formimino-L-glutamate. 4-Imidazolone-5-propanoate + H2O <=> N-Formimino-L-glutamate (R02288, EC 3.5.2.7). Catalysed by imidazolonepropionase: hutI (BWL13_01908).
(4) N-Formimino-L-glutamate <=> N-Formyl-L-glutamate. Reaction R02286. No gene is listed for this step.
(5) N-Formyl-L-glutamate <=> L-Glutamate. Reaction R00525. No gene is listed for this step.
* Alternative to steps 4-5: N-Formimino-L-glutamate <=> L-Glutamate. N-Formimino-L-glutamate + H2O <=> L-Glutamate + Formamide (R02285, EC 3.5.3.8). Catalysed by formiminoglutamase: hutG (BWL13_01906).

## Reaction sequence 25
(1) alpha-D-Glucose <=> alpha-D-Glucose 6-phosphate. Reaction R01786 (glkA_1, glkA_3), as in step 1 of reaction sequence 5. Alternatively: Reaction R02189 (ppgK), as in step 1 of reaction sequence 5.
(2) alpha-D-Glucose 6-phosphate <=> D-Glucose 1-phosphate. D-Glucose 1-phosphate <=> alpha-D-Glucose 6-phosphate (R00959, EC 5.4.2.2). Catalysed by phosphoglucomutase: pgm (BWL13_00413).
(3) D-Glucose 1-phosphate <=> UDP-glucose. UTP + D-Glucose 1-phosphate <=> Diphosphate + UDP-glucose (R00289, EC 2.7.7.9). Catalysed by UTP--glucose-1-phosphate uridylyltransferase: gtaB (BWL13_01938).

## Reaction sequence 26
(1) Glycine + Lipoylprotein <=> [Protein]-S8-aminomethyldihydrolipoyllysine + CO2 (R03425, EC 1.4.4.2). Catalysed by glycine cleavage system P protein (glycine dehydrogenase): gcvP (BWL13_01732).
(2) [Protein]-S8-aminomethyldihydrolipoyllysine + Tetrahydrofolate <=> Dihydrolipoylprotein + 5,10-Methylenetetrahydrofolate + Ammonia (R04125, EC 2.1.2.10). Catalysed by glycine cleavage system T protein (aminomethyltransferase): gcvT_2 (BWL13_01734).
(3) Dihydrolipoylprotein <=> Lipoylprotein. Dihydrolipoylprotein + NAD+ <=> Lipoylprotein + NADH + H+ (R03815, EC 1.8.1.4). Catalysed by dihydrolipoyl dehydrogenase: lpdC, pdhD.
(4) From the substrate of step 2: Glycine + Tetrahydrofolate <=> Ammonia + 5,10-Methylenetetrahydrofolate. Glycine + Tetrahydrofolate + NAD+ <=> 5,10-Methylenetetrahydrofolate + Ammonia + CO2 + NADH + H+ (R01221, EC 1.4.1.27). Catalysed by glycine cleavage system P protein (glycine dehydrogenase): gcvP; dihydrolipoyl dehydrogenase: lpdC, pdhD; glycine cleavage system T protein (aminomethyltransferase): gcvT_2; glycine cleavage system H protein: gcvH (BWL13_01733).

## Reaction sequence 27
(1) D-Galactose <=> alpha-D-Galactose (R10619, EC 5.1.3.3). Catalysed by aldose 1-epimerase: galM (BWL13_00144), BWL13_00491.
(2) alpha-D-Galactose <=> alpha-D-Galactose 1-phosphate. ATP + alpha-D-Galactose <=> ADP + alpha-D-Galactose 1-phosphate (R01092, EC 2.7.1.6). Catalysed by galactokinase: galK (BWL13_00409).
(3) alpha-D-Galactose 1-phosphate + UDP-glucose <=> UDP-alpha-D-galactose + D-Glucose 1-phosphate. UDP-glucose + alpha-D-Galactose 1-phosphate <=> D-Glucose 1-phosphate + UDP-alpha-D-galactose (R00955, EC 2.7.7.12). Catalysed by UDPglucose--hexose-1-phosphate uridylyltransferase: galT (BWL13_00410).
(4) UDP-alpha-D-galactose <=> UDP-glucose. UDP-glucose <=> UDP-alpha-D-galactose (R00291, EC 5.1.3.2). Catalysed by UDP-glucose 4-epimerase: galE_2 (BWL13_00412).

## Reaction sequence 28
(1) 3-Methyl-2-oxobutanoic acid + Acetyl-CoA <=> alpha-Isopropylmalate. alpha-Isopropylmalate + CoA <=> Acetyl-CoA + 3-Methyl-2-oxobutanoic acid + H2O (R01213, EC 2.3.3.13). Catalysed by 2-isopropylmalate synthase: leuA (BWL13_01263).
(2) alpha-Isopropylmalate => (2R,3S)-3-Isopropylmalate. alpha-Isopropylmalate <=> 2-Isopropylmaleate + H2O (R03968, EC 4.2.1.33). Catalysed by 3-isopropylmalate/(R)-2-methylmalate dehydratase large subunit: leuC (BWL13_01559); 3-isopropylmalate/(R)-2-methylmalate dehydratase small subunit: leuD (BWL13_01558). Then: (2R,3S)-3-Isopropylmalate <=> 2-Isopropylmaleate + H2O (R04001, EC 4.2.1.33). Catalysed by 3-isopropylmalate/(R)-2-methylmalate dehydratase large subunit: leuC; 3-isopropylmalate/(R)-2-methylmalate dehydratase small subunit: leuD.
(3) (2R,3S)-3-Isopropylmalate <=> 4-Methyl-2-oxopentanoate. (2R,3S)-3-Isopropylmalate + NAD+ <=> (2S)-2-Isopropyl-3-oxosuccinate + NADH + H+ (R04426, EC 1.1.1.85). Catalysed by 3-isopropylmalate dehydrogenase: leuB (BWL13_01578). Then: 4-Methyl-2-oxopentanoate + CO2 <=> (2S)-2-Isopropyl-3-oxosuccinate (R01652). Non-enzymatic.

## Reaction sequence 29
(1) D-Glucose 1-phosphate <=> dTDP-glucose. dTTP + D-Glucose 1-phosphate <=> Diphosphate + dTDP-glucose (R02328, EC 2.7.7.24). Catalysed by glucose-1-phosphate thymidylyltransferase: rmlA (BWL13_02445).
(2) dTDP-glucose <=> dTDP-4-oxo-6-deoxy-D-glucose. dTDP-glucose <=> dTDP-4-oxo-6-deoxy-D-glucose + H2O (R06513, EC 4.2.1.46). Catalysed by dTDP-glucose 4,6-dehydratase: rmlB (BWL13_02444).
(3) dTDP-4-oxo-6-deoxy-D-glucose <=> dTDP-4-dehydro-beta-L-rhamnose (R06514, EC 5.1.3.13). Catalysed by dTDP-4-dehydrorhamnose 3,5-epimerase/reductase: rfbC (BWL13_02443).
(4) dTDP-4-dehydro-beta-L-rhamnose <=> dTDP-L-rhamnose. dTDP-L-rhamnose + NADP+ <=> dTDP-4-dehydro-beta-L-rhamnose + NADPH + H+ (R02777, EC 1.1.1.133). Catalysed by dTDP-4-dehydrorhamnose 3,5-epimerase/reductase: rfbC.

## Reaction sequence 30 (genes listed for only part of it)
(1) D-Glucose 1-phosphate <=> UDP-glucose. Reaction R00289 (gtaB), as in step 3 of reaction sequence 25.
(2) UDP-glucose <=> Amylose. UDP-glucose + Amylose <=> UDP + Amylose (R00292, EC 2.4.1.11). Catalysed by glycogen synthase: BWL13_00325.
(3) From the substrate of step 1: D-Glucose 1-phosphate <=> ADP-glucose. ATP + D-Glucose 1-phosphate <=> Diphosphate + ADP-glucose (R00948, EC 2.7.7.27). Catalysed by glucose-1-phosphate adenylyltransferase: glgC (BWL13_01126).
(4) ADP-glucose <=> Amylose. Reaction R02421. No gene is listed for this step.
(5) Amylose <=> Starch (R02110, EC 2.4.1.18). Catalysed by 1,4-alpha-glucan branching enzyme: glgB (BWL13_01507).

## Reaction sequence 31
(1) Octanoyl-[acp] <=> [Lipoyl-carrier protein E2]-N6-octanoyl-L-lysine. Octanoyl-[acp] + Lipoyl-carrier protein E2 <=> [Lipoyl-carrier protein E2]-N6-octanoyl-L-lysine + Acyl-carrier protein (R12427, EC 2.3.1.181). Catalysed by lipoyl(octanoyl) transferase: lipB (BWL13_01535).
(2) [Lipoyl-carrier protein E2]-N6-octanoyl-L-lysine <=> Enzyme N6-(dihydrolipoyl)lysine. [Lipoyl-carrier protein E2]-N6-octanoyl-L-lysine + [Fe-S] cluster scaffold protein carrying a [4Fe-4S]2+ cluster + 2 S-Adenosyl-L-methionine + 2 Reduced [2Fe-2S] ferredoxin + 8 H+ <=> Enzyme N6-(dihydrolipoyl)lysine + [Fe-S] cluster scaffold protein + 2 Hydrogen sulfide + 4 Fe2+ + 2 L-Methionine + 2 5'-Deoxyadenosine + 2 Oxidized [2Fe-2S] ferredoxin (R12423, EC 2.8.1.8). Catalysed by lipoyl synthase: lipA (BWL13_01536).
(3) From the substrate of step 1: Octanoyl-[acp] <=> [Glycine cleavage system H]-N6-octanoyl-L-lysine. Octanoyl-[acp] + Glycine cleavage system H <=> [Glycine cleavage system H]-N6-octanoyl-L-lysine + Acyl-carrier protein (R12428, EC 2.3.1.181). Catalysed by lipoyl(octanoyl) transferase: lipB.
(4) [Glycine cleavage system H]-N6-octanoyl-L-lysine <=> Dihydrolipoylprotein. [Glycine cleavage system H]-N6-octanoyl-L-lysine + [Fe-S] cluster scaffold protein carrying a [4Fe-4S]2+ cluster + 2 S-Adenosyl-L-methionine + 2 Reduced [2Fe-2S] ferredoxin + 8 H+ <=> Dihydrolipoylprotein + [Fe-S] cluster scaffold protein + 2 Hydrogen sulfide + 4 Fe2+ + 2 L-Methionine + 2 5'-Deoxyadenosine + 2 Oxidized [2Fe-2S] ferredoxin (R12424, EC 2.8.1.8). Catalysed by lipoyl synthase: lipA.

## Reaction sequence 32
(1) 3-Phospho-D-glycerate <=> 3-Phosphonooxypyruvate. 3-Phospho-D-glycerate + NAD+ <=> 3-Phosphonooxypyruvate + NADH + H+ (R01513, EC 1.1.1.95). Catalysed by D-3-phosphoglycerate dehydrogenase / 2-oxoglutarate reductase: serA (BWL13_01581).
(2) 3-Phosphonooxypyruvate <=> O-Phospho-L-serine. O-Phospho-L-serine + 2-Oxoglutarate <=> 3-Phosphonooxypyruvate + L-Glutamate (R04173, EC 2.6.1.52). Catalysed by phosphoserine aminotransferase: serC (BWL13_02031).
(3) O-Phospho-L-serine <=> L-Serine. O-Phospho-L-serine + H2O <=> L-Serine + Orthophosphate (R00582, EC 3.1.3.3). Catalysed by phosphoserine phosphatase: serB (BWL13_01125).

## Reaction sequence 33
(1) Dimethylallyl diphosphate + Isopentenyl diphosphate <=> Geranyl diphosphate. Dimethylallyl diphosphate + Isopentenyl diphosphate <=> Diphosphate + Geranyl diphosphate (R01658, EC 2.5.1.1). Catalysed by geranylgeranyl diphosphate synthase, type I: BWL13_01037, BWL13_01678.
(2) Geranyl diphosphate + Isopentenyl diphosphate <=> trans,trans-Farnesyl diphosphate. Geranyl diphosphate + Isopentenyl diphosphate <=> Diphosphate + trans,trans-Farnesyl diphosphate (R02003, EC 2.5.1.10). Catalysed by geranylgeranyl diphosphate synthase, type I: BWL13_01037, BWL13_01678.
(3) trans,trans-Farnesyl diphosphate + Isopentenyl diphosphate <=> Geranylgeranyl diphosphate. trans,trans-Farnesyl diphosphate + Isopentenyl diphosphate <=> Diphosphate + Geranylgeranyl diphosphate (R02061, EC 2.5.1.29). Catalysed by geranylgeranyl diphosphate synthase, type I: BWL13_01037, BWL13_01678.

## Reaction sequence 34
(1) L-Glutamate <=> L-Glutamyl 5-phosphate. ATP + L-Glutamate <=> ADP + L-Glutamyl 5-phosphate (R00239, EC 2.7.2.11). Catalysed by glutamate 5-kinase: proB (BWL13_01186).
(2) L-Glutamyl 5-phosphate <=> L-Glutamate 5-semialdehyde. L-Glutamate 5-semialdehyde + Orthophosphate + NADP+ <=> L-Glutamyl 5-phosphate + NADPH + H+ (R03313, EC 1.2.1.41). Catalysed by glutamate-5-semialdehyde dehydrogenase: proA_2 (BWL13_01187).
(3) L-Glutamate 5-semialdehyde <=> (S)-1-Pyrroline-5-carboxylate. L-Glutamate 5-semialdehyde <=> (S)-1-Pyrroline-5-carboxylate + H2O (R03314). Non-enzymatic.
(4) (S)-1-Pyrroline-5-carboxylate <=> L-Proline. L-Proline + NADP+ <=> (S)-1-Pyrroline-5-carboxylate + NADPH + H+ (R01251, EC 1.5.1.2). Catalysed by pyrroline-5-carboxylate reductase: proC (BWL13_00558).

## Reaction sequence 35
(1) D-Fructose 6-phosphate <=> D-Mannose 6-phosphate. D-Mannose 6-phosphate <=> D-Fructose 6-phosphate (R00772, EC 5.3.1.8). Catalysed by mannose-6-phosphate isomerase: manA (BWL13_02193).
(2) D-Mannose 6-phosphate <=> D-Mannose 1-phosphate (R01818, EC 5.4.2.8). Catalysed by phosphomannomutase: BWL13_02223.
(3) D-Mannose 1-phosphate <=> GDP-mannose. GTP + D-Mannose 1-phosphate <=> Diphosphate + GDP-mannose (R00885, EC 2.7.7.13). Catalysed by mannose-1-phosphate guanylyltransferase: rfbM (BWL13_02241).

## Reaction sequence 36
(1) L-Serine <=> O-Acetyl-L-serine. L-Serine + Acetyl-CoA <=> O-Acetyl-L-serine + CoA (R00586, EC 2.3.1.30). Catalysed by serine O-acetyltransferase: cysE (BWL13_02095).
(2) O-Acetyl-L-serine + Hydrogen sulfide <=> L-Cysteine. O-Acetyl-L-serine + Hydrogen sulfide <=> L-Cysteine + Acetate (R00897, EC 2.5.1.47). Catalysed by cysteine synthase: cysK1 (BWL13_02094).

## Reaction sequence 37
(1) Acetyl-CoA <=> Acetyl phosphate. Acetyl-CoA + Orthophosphate <=> CoA + Acetyl phosphate (R00230, EC 2.3.1.8). Catalysed by phosphate acetyltransferase: pta (BWL13_00753).
(2) Acetyl phosphate <=> Acetate. ATP + Acetate <=> ADP + Acetyl phosphate (R00315, EC 2.7.2.1). Catalysed by acetate kinase: ackA (BWL13_00754).

## Reaction sequence 38
(1) L-Proline <=> (S)-1-Pyrroline-5-carboxylate. L-Proline + Quinone <=> (S)-1-Pyrroline-5-carboxylate + Hydroquinone (R01253, EC 1.5.5.2). Catalysed by RHH-type transcriptional regulator, proline utilization regulon repressor / proline dehydrogenase / delta 1-pyrroline-5-carboxylate dehydrogenase: rocA (BWL13_02541).
(2) (S)-1-Pyrroline-5-carboxylate <=> L-Glutamate 5-semialdehyde. L-Glutamate 5-semialdehyde <=> (S)-1-Pyrroline-5-carboxylate + H2O (R03314). Non-enzymatic.
(3) L-Glutamate 5-semialdehyde <=> L-Glutamate. L-Glutamate 5-semialdehyde + NADP+ + H2O <=> L-Glutamate + NADPH + H+ (R13148, EC 1.2.1.88). Catalysed by RHH-type transcriptional regulator, proline utilization regulon repressor / proline dehydrogenase / delta 1-pyrroline-5-carboxylate dehydrogenase: rocA.

## Reaction sequence 39 (genes listed for only part of it)
(1) Palmitoyl-CoA <=> trans-Hexadec-2-enoyl-CoA. Palmitoyl-CoA + FAD <=> trans-Hexadec-2-enoyl-CoA + FADH2 (R01279, EC 1.3.3.6, 1.3.8.7). Catalysed by acyl-CoA oxidase: mmgC_2 (BWL13_00192); acyl-CoA dehydrogenase: mmgC_1 (BWL13_00149).
(2) trans-Hexadec-2-enoyl-CoA <=> (S)-3-Hydroxyhexadecanoyl-CoA. (S)-3-Hydroxyhexadecanoyl-CoA <=> trans-Hexadec-2-enoyl-CoA + H2O (R04738, EC 4.2.1.17). Catalysed by enoyl-CoA hydratase: echA8_1 (BWL13_02550).
(3) (S)-3-Hydroxyhexadecanoyl-CoA <=> 3-Oxopalmitoyl-CoA. Reaction R04737. No gene is listed for this step.
(4) 3-Oxopalmitoyl-CoA <=> Tetradecanoyl-CoA + Acetyl-CoA. Tetradecanoyl-CoA + Acetyl-CoA <=> CoA + 3-Oxopalmitoyl-CoA (R03991, EC 2.3.1.16). Catalysed by acetyl-CoA acyltransferase: fadA (BWL13_01347).
(5) Tetradecanoyl-CoA <=> trans-Tetradec-2-enoyl-CoA. Tetradecanoyl-CoA + FAD <=> trans-Tetradec-2-enoyl-CoA + FADH2 (R03990, EC 1.3.3.6, 1.3.8.7). Catalysed by acyl-CoA oxidase: mmgC_2; acyl-CoA dehydrogenase: mmgC_1.
(6) trans-Tetradec-2-enoyl-CoA <=> (S)-3-Hydroxytetradecanoyl-CoA. (S)-3-Hydroxytetradecanoyl-CoA <=> trans-Tetradec-2-enoyl-CoA + H2O (R04740, EC 4.2.1.17). Catalysed by enoyl-CoA hydratase: echA8_1.
(7) (S)-3-Hydroxytetradecanoyl-CoA <=> 3-Oxotetradecanoyl-CoA. Reaction R04739. No gene is listed for this step.
(8) 3-Oxotetradecanoyl-CoA <=> Lauroyl-CoA + Acetyl-CoA. Lauroyl-CoA + Acetyl-CoA <=> CoA + 3-Oxotetradecanoyl-CoA (R03858, EC 2.3.1.16). Catalysed by acetyl-CoA acyltransferase: fadA.
(9) Lauroyl-CoA <=> 2-trans-Dodecenoyl-CoA. Lauroyl-CoA + FAD <=> 2-trans-Dodecenoyl-CoA + FADH2 (R03857, EC 1.3.3.6, 1.3.8.7). Catalysed by acyl-CoA oxidase: mmgC_2; acyl-CoA dehydrogenase: mmgC_1.
(10) 2-trans-Dodecenoyl-CoA <=> (S)-3-Hydroxydodecanoyl-CoA. (S)-3-Hydroxydodecanoyl-CoA <=> 2-trans-Dodecenoyl-CoA + H2O (R04170, EC 4.2.1.17). Catalysed by enoyl-CoA hydratase: echA8_1.
(11) (S)-3-Hydroxydodecanoyl-CoA <=> 3-Oxododecanoyl-CoA. Reaction R04741. No gene is listed for this step.
(12) 3-Oxododecanoyl-CoA <=> Decanoyl-CoA + Acetyl-CoA. Decanoyl-CoA + Acetyl-CoA <=> CoA + 3-Oxododecanoyl-CoA (R04742, EC 2.3.1.16). Catalysed by acetyl-CoA acyltransferase: fadA.
(13) Decanoyl-CoA <=> trans-Dec-2-enoyl-CoA. Decanoyl-CoA + FAD <=> trans-Dec-2-enoyl-CoA + FADH2 (R04754, EC 1.3.3.6, 1.3.8.7). Catalysed by acyl-CoA oxidase: mmgC_2; acyl-CoA dehydrogenase: mmgC_1.
(14) trans-Dec-2-enoyl-CoA <=> (S)-Hydroxydecanoyl-CoA. (S)-Hydroxydecanoyl-CoA <=> trans-Dec-2-enoyl-CoA + H2O (R04744, EC 4.2.1.17). Catalysed by enoyl-CoA hydratase: echA8_1.
(15) (S)-Hydroxydecanoyl-CoA <=> 3-Oxodecanoyl-CoA. Reaction R04743. No gene is listed for this step.
(16) 3-Oxodecanoyl-CoA <=> Octanoyl-CoA + Acetyl-CoA. Octanoyl-CoA + Acetyl-CoA <=> CoA + 3-Oxodecanoyl-CoA (R03778, EC 2.3.1.16). Catalysed by acetyl-CoA acyltransferase: fadA.
(17) Octanoyl-CoA <=> trans-Oct-2-enoyl-CoA. Octanoyl-CoA + FAD <=> trans-Oct-2-enoyl-CoA + FADH2 (R03777, EC 1.3.3.6, 1.3.8.7). Catalysed by acyl-CoA oxidase: mmgC_2; acyl-CoA dehydrogenase: mmgC_1.
(18) trans-Oct-2-enoyl-CoA <=> (S)-3-Hydroxyoctanoyl-CoA. (S)-3-Hydroxyoctanoyl-CoA <=> trans-Oct-2-enoyl-CoA + H2O (R04746, EC 4.2.1.17). Catalysed by enoyl-CoA hydratase: echA8_1.
(19) (S)-3-Hydroxyoctanoyl-CoA <=> 3-Oxooctanoyl-CoA. Reaction R04745. No gene is listed for this step.
(20) 3-Oxooctanoyl-CoA <=> Hexanoyl-CoA + Acetyl-CoA. Hexanoyl-CoA + Acetyl-CoA <=> CoA + 3-Oxooctanoyl-CoA (R04747, EC 2.3.1.16). Catalysed by acetyl-CoA acyltransferase: fadA.
(21) Hexanoyl-CoA <=> trans-Hex-2-enoyl-CoA. Hexanoyl-CoA + FAD <=> trans-Hex-2-enoyl-CoA + FADH2 (R04751, EC 1.3.3.6, 1.3.8.7). Catalysed by acyl-CoA oxidase: mmgC_2; acyl-CoA dehydrogenase: mmgC_1.
(22) trans-Hex-2-enoyl-CoA <=> (S)-Hydroxyhexanoyl-CoA. (S)-Hydroxyhexanoyl-CoA <=> trans-Hex-2-enoyl-CoA + H2O (R04749, EC 4.2.1.17). Catalysed by enoyl-CoA hydratase: echA8_1.
(23) (S)-Hydroxyhexanoyl-CoA <=> 3-Oxohexanoyl-CoA. Reaction R04748. No gene is listed for this step.
(24) 3-Oxohexanoyl-CoA <=> Butanoyl-CoA + Acetyl-CoA. Acetyl-CoA + Butanoyl-CoA <=> CoA + 3-Oxohexanoyl-CoA (R01177, EC 2.3.1.16, 2.3.1.9). Catalysed by acetyl-CoA C-acetyltransferase: BWL13_01591, bktB (BWL13_02552); acetyl-CoA acyltransferase: fadA.
(25) Butanoyl-CoA <=> Crotonoyl-CoA. Butanoyl-CoA + FAD <=> FADH2 + Crotonoyl-CoA (R01175, EC 1.3.3.6, 1.3.8.7). Catalysed by acyl-CoA oxidase: mmgC_2; acyl-CoA dehydrogenase: mmgC_1.
(26) Crotonoyl-CoA <=> (S)-3-Hydroxybutanoyl-CoA. (S)-3-Hydroxybutanoyl-CoA <=> Crotonoyl-CoA + H2O (R03026, EC 4.2.1.17). Catalysed by enoyl-CoA hydratase: echA8_1.
(27) (S)-3-Hydroxybutanoyl-CoA <=> Acetoacetyl-CoA. Reaction R01975. No gene is listed for this step.
(28) Acetoacetyl-CoA <=> Acetyl-CoA. 2 Acetyl-CoA <=> CoA + Acetoacetyl-CoA (R00238, EC 2.3.1.16, 2.3.1.9). Catalysed by acetyl-CoA C-acetyltransferase: BWL13_01591, bktB; acetyl-CoA acyltransferase: fadA.

## Reaction sequence 40 (genes listed for only part of it)
(1) GTP <=> Formamidopyrimidine nucleoside triphosphate. GTP + H2O <=> Formamidopyrimidine nucleoside triphosphate (R00428, EC 3.5.4.16). Catalysed by GTP cyclohydrolase IA: folE (BWL13_00251).
(2) Formamidopyrimidine nucleoside triphosphate <=> 2,5-Diaminopyrimidine nucleoside triphosphate. Formamidopyrimidine nucleoside triphosphate + H2O <=> 2,5-Diaminopyrimidine nucleoside triphosphate + Formate (R05046, EC 3.5.4.16). Catalysed by GTP cyclohydrolase IA: folE.
(3) 2,5-Diaminopyrimidine nucleoside triphosphate <=> 2,5-Diamino-6-(5'-triphosphoryl-3',4'-trihydroxy-2'-oxopentyl)-amino-4-oxopyrimidine (R05048, EC 3.5.4.16). Catalysed by GTP cyclohydrolase IA: folE.
(4) 2,5-Diamino-6-(5'-triphosphoryl-3',4'-trihydroxy-2'-oxopentyl)-amino-4-oxopyrimidine <=> 7,8-Dihydroneopterin 3'-triphosphate. 7,8-Dihydroneopterin 3'-triphosphate + H2O <=> 2,5-Diamino-6-(5'-triphosphoryl-3',4'-trihydroxy-2'-oxopentyl)-amino-4-oxopyrimidine (R04639, EC 3.5.4.16). Catalysed by GTP cyclohydrolase IA: folE.
(5) 7,8-Dihydroneopterin 3'-triphosphate <=> Dihydroneopterin phosphate. Reaction R04638. No gene is listed for this step.
(6) Dihydroneopterin phosphate <=> 7,8-Dihydroneopterin. Reaction R04621. No gene is listed for this step.
(7) 7,8-Dihydroneopterin <=> 6-(Hydroxymethyl)-7,8-dihydropterin. 7,8-Dihydroneopterin <=> Glycolaldehyde + 6-(Hydroxymethyl)-7,8-dihydropterin (R03504, EC 4.1.2.25). Catalysed by 7,8-dihydroneopterin aldolase/epimerase/oxygenase: folB (BWL13_00253).
(8) 6-(Hydroxymethyl)-7,8-dihydropterin <=> 6-Hydroxymethyl-7,8-dihydropterin diphosphate. ATP + 6-(Hydroxymethyl)-7,8-dihydropterin <=> AMP + 6-Hydroxymethyl-7,8-dihydropterin diphosphate (R03503, EC 2.7.6.3). Catalysed by 2-amino-4-hydroxy-6-hydroxymethyldihydropteridine diphosphokinase: folK (BWL13_00254).
(9) From the product of step 7: 6-(Hydroxymethyl)-7,8-dihydropterin <=> Dihydropteroate. 6-(Hydroxymethyl)-7,8-dihydropterin + 4-Aminobenzoate <=> Dihydropteroate + H2O (R03066, EC 2.5.1.15). Catalysed by dihydropteroate synthase: folP1 (BWL13_00252).
(10) From the product of step 8: 6-Hydroxymethyl-7,8-dihydropterin diphosphate <=> Dihydropteroate. 6-Hydroxymethyl-7,8-dihydropterin diphosphate + 4-Aminobenzoate <=> Diphosphate + Dihydropteroate (R03067, EC 2.5.1.15). Catalysed by dihydropteroate synthase: folP1.
(11) Dihydropteroate <=> Dihydrofolate. ATP + Dihydropteroate + L-Glutamate <=> ADP + Orthophosphate + Dihydrofolate (R02237, EC 6.3.2.12, 6.3.2.17). Catalysed by dihydrofolate synthase / folylpolyglutamate synthase: folC (BWL13_01177).
(12) Dihydrofolate <=> Tetrahydrofolate. Reaction R00936 or R00939. No gene is listed for this step.

The pathway described above: Metabolic pathways - Microbacterium oleivorans
KEGG pathway moo01100
